Fatty acid biosynthesis in Homo sapiens
Subsystem of blankName (saracardoso/Metabolic_Models), a genome-scale metabolic model of Homo sapiens. It holds 62 reactions and 22 genes.

1. MAR00709, EC 3.1.2.2, 3.1.2.22
   H2O + palmitoyl-CoA → CoA + H+ + palmitate  (peroxisome)
   Genes: ACOT7 or ACOT2 or PPT1 or BAAT or ACOT4 or ACOT1 or ACOT6 or PPT2 or EGFL8
   Evidence: PMID 10092594, 6151837 Closed in the default model.

2. MAR02172, EC 3.1.2.14, 3.1.2.21
   dodecanoyl-[ACP] + H2O → [ACP] + H+ + lauric acid  (cytosol)
   Genes: OLAH or FASN Closed in the default model.

3. MAR02150, EC 2.3.1.85
   [ACP] + acetyl-CoA → acetyl-[ACP] + CoA  (cytosol)
   Genes: FASN
   Evidence: PMID 11750882, 4452359, 6137188, 7567999, 7834997, 8962082 Closed in the default model.

4. MAR02151, EC 2.3.1.85, 2.3.1.39
   [ACP] + malonyl-CoA → CoA + malonyl-[ACP]  (cytosol)
   Genes: MCAT or FASN
   Evidence: PMID 11750882, 12882974, 4452359, 6137188, 7567999, 7834997, 8962082 Closed in the default model.

5. 3-Oxoacyl-Acp Synthase, Mitochondrial Polyunsaturated Fatty Acid Biosynthesis, EC 2.3.1.85
   H+ + hexadecanoyl-[ACP] + malonyl-[ACP] → [ACP] + CO2 + 3-Oxostearoyl-ACP  (cytosol)
   Genes: OXSM
   Evidence: PMID 11750882, 4452359, 6137188, 7567999, 7834997, 8962082 Closed in the default model.

6. Fatty Acid Synthase Polyunsaturated Fatty Acid Biosynthesis, EC 2.3.1.85
   H+ + NADPH + 3-Oxostearoyl-ACP → NADP+ + 3-Hydroxystearoyl-ACP  (cytosol)
   Genes: FASN
   Evidence: PMID 11750882, 4452359, 6137188, 7567999, 7834997, 8962082 Closed in the default model.

7. Fatty Acid Synthase Polyunsaturated Fatty Acid Biosynthesis, EC 2.3.1.85
   3-Hydroxystearoyl-ACP → H2O + (2E)-Octadecenoyl-ACP  (cytosol)
   Genes: FASN
   Evidence: PMID 7567999 Closed in the default model.

8. Fatty Acid Synthase Polyunsaturated Fatty Acid Biosynthesis, EC 2.3.1.85
   H+ + NADPH + (2E)-Octadecenoyl-ACP → NADP+ + Stearoyl-ACP  (cytosol)
   Genes: FASN
   Evidence: PMID 7567999 Closed in the default model.

9. Oleoyl-Acp Hydrolase, EC 2.3.1.85
   H2O + Stearoyl-ACP → [ACP] + H+ + stearate  (cytosol)
   Genes: OLAH
   Evidence: PMID 7567999 Closed in the default model.

10. MAR02177, EC 3.1.2.14, 2.3.1.85
   H2O + tetradecanoyl-[ACP] → [ACP] + H+ + myristic acid  (cytosol)
   Genes: OLAH or FASN Closed in the default model.

11. MAR02182, EC 3.1.2.14, 2.3.1.85
   H2O + hexadecanoyl-[ACP] → [ACP] + H+ + palmitate  (cytosol)
   Genes: OLAH or FASN
   Evidence: PMID 7567999 Closed in the default model.

12. Fas180, EC 2.7.1.91
   3 H+ + malonyl-CoA + 2 NADPH + palmitate → CO2 + CoA + H2O + 2 NADP+ + stearate  (cytosol)
   Evidence: PMID 22041191 Closed in the default model.

13. MAR02248, EC 3.1.2.14, 2.3.1.85
   H2O + tridecanoyl-[ACP] → [ACP] + H+ + tridecylic acid  (cytosol)
   Genes: OLAH or FASN Closed in the default model.

14. MAR02253, EC 3.1.2.14, 2.3.1.85
   H2O + pentadecanoyl-[ACP] → [ACP] + H+ + pentadecylic acid  (cytosol)
   Genes: OLAH or FASN Closed in the default model.

15. MAR02258, EC 3.1.2.14, 2.3.1.85
   H2O + heptadecanoyl-[ACP] → [ACP] + H+ + margaric acid  (cytosol)
   Genes: OLAH or FASN Closed in the default model.

16. Fatty Acyl Coenzyme A Desaturase (N-C18:2CoA -> N-C18:3CoA), EC 1.14.19.1
   H+ + linolenoyl-CoA + NADH + O2 → (6Z,9Z,12Z,15Z)-octadecatetraenoyl-CoA + 2 H2O + NAD+  (cytosol)
   Genes: FADS2 Closed in the default model.

17. Fatty-Acyl Coenzyme A Elongation (N-C20:4CoA), EC 2.3.1.86
   (6Z,9Z,12Z,15Z)-octadecatetraenoyl-CoA + 5 H+ + malonyl-CoA + 4 NADPH + O2 → (8Z,11Z,14Z,17Z)-eicosatetraenoyl-CoA + CO2 + CoA + 3 H2O + 4 NADP+  (cytosol)
   Genes: ELOVL5 or ELOVL4 or ELOVL6 or ELOVL2
   Evidence: PMID 11138005, 15189125 Closed in the default model.

18. Fatty Acyl Coenzyme A Desaturase (N-C20:4CoA -> N-C20:5CoA), EC 1.14.19.1
   (8Z,11Z,14Z,17Z)-eicosatetraenoyl-CoA + H+ + NADH + O2 → (5Z,8Z,11Z,14Z,17Z)-eicosapentaenoyl-CoA + 2 H2O + NAD+  (cytosol)
   Genes: FADS1 Closed in the default model.

19. Fatty-Acyl Coenzyme A Elongation (N-C20:5CoA), EC 2.3.1.86
   (5Z,8Z,11Z,14Z,17Z)-eicosapentaenoyl-CoA + 5 H+ + malonyl-CoA + 4 NADPH + O2 → (7Z,10Z,13Z,16Z,19Z)-docosapentaenoyl-CoA + CO2 + CoA + 3 H2O + 4 NADP+  (cytosol)
   Genes: ELOVL5 or ELOVL4 or ELOVL6 or ELOVL2
   Evidence: PMID 11138005, 15189125 Closed in the default model.

20. Fatty Acyl Coenzyme A Desaturase (N-C18:2CoA -> N-C18:3CoA), EC 1.14.99.25
   H+ + linoleoyl-CoA + NADH + O2 → gamma-linolenoyl-CoA + 2 H2O + NAD+  (cytosol)
   Genes: FADS2 or FADS1 Closed in the default model.

21. Fatty-Acyl Coenzyme A Elongation (N-C18:3CoA), EC 2.3.1.86
   gamma-linolenoyl-CoA + 5 H+ + malonyl-CoA + 4 NADPH + O2 → CO2 + CoA + dihomo-gamma-linolenoyl-CoA + 3 H2O + 4 NADP+  (cytosol)
   Genes: ELOVL5 or ELOVL4 or ELOVL6 or ELOVL2
   Evidence: PMID 11138005, 15189125 Closed in the default model.

22. Fatty Acyl Coenzyme A Desaturase (N-C20:3CoA -> N-C20:4CoA), EC 1.14.19.1
   dihomo-gamma-linolenoyl-CoA + H+ + NADH + O2 → arachidonyl-CoA + 2 H2O + NAD+  (cytosol)
   Genes: FADS1 Closed in the default model.

23. Fatty-Acyl Coenzyme A Elongation (N-C20:4CoA), EC 2.3.1.86
   arachidonyl-CoA + 5 H+ + malonyl-CoA + 4 NADPH + O2 → (7Z,10Z,13Z,16Z)-docosatetraenoyl-CoA + CO2 + CoA + 3 H2O + 4 NADP+  (cytosol)
   Genes: ELOVL5 or ELOVL4 or ELOVL6 or ELOVL2
   Evidence: PMID 11138005, 15189125 Closed in the default model.

24. Fatty Acyl Coenzyme A Desaturase (N-C22:4CoA -> N-C22:5CoA), EC 1.14.19.1
   H+ + NADH + O2 + (7Z,10Z,13Z,16Z)-docosatetraenoyl-CoA → (4Z,7Z,10Z,13Z,16Z)-docosapentaenoyl-CoA + 2 H2O + NAD+  (peroxisome)

25. Fatty Acyl Coenzyme A Desaturase (N-C22:5CoA -> N-C22:6CoA), EC 1.14.19.1
   H+ + NADH + O2 + (7Z,10Z,13Z,16Z,19Z)-docosapentaenoyl-CoA → (4Z,7Z,10Z,13Z,16Z,19Z)-docosahexaenoyl-CoA + 2 H2O + NAD+  (peroxisome)

26. Fatty Acyl Coenzyme A Synthase (N-C8:0CoA), Lumped Reaction, EC 2.3.1.86
   acetyl-CoA + 9 H+ + 3 malonyl-CoA + 6 NADPH → 3 CO2 + 3 CoA + 3 H2O + 6 NADP+ + octanoyl-CoA  (cytosol)
   Genes: FASN
   Evidence: PMID 11756679, 15507492, 2669958 Closed in the default model.

27. Fatty Acyl Coenzyme A Synthase (N-C10:0CoA), EC 2.3.1.86
   3 H+ + malonyl-CoA + 2 NADPH + octanoyl-CoA → CO2 + CoA + decanoyl-CoA + H2O + 2 NADP+  (cytosol)
   Evidence: PMID 11756679, 15507492, 2669958 Closed in the default model.

28. Fatty-Acyl Coenzyme A Synthase (N-C12:0CoA), EC 2.3.1.86
   decanoyl-CoA + 3 H+ + malonyl-CoA + 2 NADPH → CO2 + CoA + H2O + lauroyl-CoA + 2 NADP+  (cytosol)
   Evidence: PMID 11756679, 15507492 Closed in the default model.

29. Fatty-Acyl Coenzyme A Synthase (N-C14:0CoA), EC 2.3.1.86
   3 H+ + lauroyl-CoA + malonyl-CoA + 2 NADPH → CO2 + CoA + H2O + myristoyl-CoA + 2 NADP+  (cytosol)
   Evidence: PMID 11756679, 15507492, 2669958 Closed in the default model.

30. Fatty-Acyl Coenzyme A Synthase (N-C16:0CoA), EC 2.3.1.86
   3 H+ + malonyl-CoA + myristoyl-CoA + 2 NADPH → CO2 + CoA + H2O + 2 NADP+ + palmitoyl-CoA  (cytosol)
   Evidence: PMID 11756679, 15507492, 2669958 Closed in the default model.

31. Palmitoyl Coenzyme A Desaturase (N-C16:0CoA -> N-C16:1CoA), EC 1.14.19.1
   H+ + NADH + O2 + palmitoyl-CoA → 2 H2O + NAD+ + palmitoleoyl-CoA  (cytosol)
   Genes: SCD
   Evidence: PMID 14967823 Closed in the default model.

32. RE3241C, EC 2.3.1.16
   H+ + malonyl-CoA + palmitoleoyl-CoA → CO2 + CoA + 3-Oxo-Cis-9-Octadecenoyl Coenzyme A  (cytosol)
   Genes: ELOVL5 or ELOVL4 or ELOVL6 or ELOVL2
   Evidence: PMID 10970790 Closed in the default model.

33. RE3242C, EC 2.3.1.16
   H+ + NADPH + 3-Oxo-Cis-9-Octadecenoyl Coenzyme A → NADP+ + 3(S)-Hydroxy-Cis-9-Octadecenoyl Coenzyme A  (cytosol)
   Evidence: PMID 10970790 Closed in the default model.

34. RE3243C, EC 4.2.1.17
   3(S)-Hydroxy-Cis-9-Octadecenoyl Coenzyme A → H2O + Trans,Cis-2,9-Octadecadienoyl Coenzyme A  (cytosol)
   Evidence: PMID 10970790, 11567032, 2114179 Closed in the default model.

35. RE3244C, EC 5.1.99.4
   H+ + NADPH + Trans,Cis-2,9-Octadecadienoyl Coenzyme A → NADP+ + oleoyl-CoA  (cytosol)
   Evidence: PMID 10970790 Closed in the default model.

36. Fatty Acyl Coenzyme A Desaturase (N-C18:1CoA -> N-C18:2CoA), EC 1.14.99.25
   H+ + NADH + O2 + oleoyl-CoA → (6Z,9Z)-octadecadienoyl-CoA + 2 H2O + NAD+  (cytosol)
   Genes: FADS2

37. Fatty-Acyl Coenzyme A Synthase (N-C18:0CoA), EC 2.3.1.86
   3 H+ + malonyl-CoA + 2 NADPH + palmitoyl-CoA → CO2 + CoA + H2O + 2 NADP+ + stearoyl-CoA  (cytosol)
   Evidence: PMID 11756679, 15507492, 2669958 Closed in the default model.

38. Stearoyl Coenzyme A Desaturase (N-C18:0CoA -> N-C18:1CoA), EC 1.14.19.1
   H+ + NADH + O2 + stearoyl-CoA → 2 H2O + NAD+ + oleoyl-CoA  (cytosol)
   Genes: SCD
   Evidence: PMID 14967823

39. Stearoyl Coenzyme A Desaturase (N-C18:0CoA -> N-C18:1CoA), EC 1.14.19.1
   H+ + NADH + O2 + stearoyl-CoA → 2 H2O + NAD+ + 11-Octadecenoyl Coenzyme A  (cytosol)
   Genes: SCD
   Evidence: PMID 14967823

40. Fatty Acyl Coenzyme A Desaturase (N-C18:1CoA -> N-C18:2CoA), EC 1.14.19.1
   H+ + NADH + O2 + 11-Octadecenoyl Coenzyme A → (6Z,9Z)-octadecadienoyl-CoA + 2 H2O + NAD+  (cytosol)
   Genes: FADS2 Closed in the default model.

41. Stearoyl Coenzyme A Desaturase (N-C18:0CoA -> N-C18:1CoA), EC 1.14.19.1
   H+ + NADH + O2 + stearoyl-CoA → (2E)-octadecenoyl-CoA + 2 H2O + NAD+  (cytosol)
   Genes: SCD
   Evidence: PMID 14967823

42. Fatty Acyl Coenzyme A Desaturase (N-C18:1CoA -> N-C18:2CoA), EC 1.14.99.25
   (2E)-octadecenoyl-CoA + H+ + NADH + O2 → (6Z,9Z)-octadecadienoyl-CoA + 2 H2O + NAD+  (cytosol)
   Genes: FADS2 Closed in the default model.

43. Desaturation of Myristic Acid to 9-Tetradecenoic Acid, EC 1.14.19.1
   H+ + myristoyl-CoA + NADH + O2 → 2 H2O + NAD+ + Tetradecenoyl Coenzyme A (N-C14:1)  (cytosol)
   Genes: FADS2 Closed in the default model.

44. B-Ketoacyl Synthetase (Palmitate, N-C16:0), EC 2.3.1.85
   acetyl-CoA + 20 H+ + 7 malonyl-CoA + 14 NADPH → 7 CO2 + 8 CoA + 6 H2O + 14 NADP+ + palmitate  (cytosol)
   Evidence: PMID 11756679, 15507492, 2669958 Closed in the default model.

45. (3R)-3-Hydroxytetradecanoyl-[Acyl-Carrier-Protein]:NADP+ Oxidoreductase Fatty Acid Biosynthesis, EC 2.3.1.85
   HMA + NADP+ → 3-oxotetradecanoyl-[ACP] + H+ + NADPH  (cytosol)
   Genes: FASN
   Evidence: PMID 11750882, 4452359, 6137188, 7567999, 7834997, 8962082 Closed in the default model.

46. RE0569E
   H+ + malonyl-CoA + eicosanoyl-CoA → CO2 + CoA + 3-oxodocosanoyl-CoA  (extracellular)
   Genes: LOXL2
   Evidence: PMID 10479480 Closed in the default model.

47. RE3241R, EC 2.3.1.16
   H+ + malonyl-CoA + palmitoleoyl-CoA → CO2 + CoA + 3-Oxo-Cis-9-Octadecenoyl Coenzyme A  (endoplasmic reticulum)
   Genes: ELOVL5 or ELOVL1 or ELOVL6 or ELOVL2
   Evidence: PMID 10970790 Closed in the default model.

48. RE3242R, EC 4.2.1.17
   H+ + NADPH + 3-Oxo-Cis-9-Octadecenoyl Coenzyme A → NADP+ + 3(S)-Hydroxy-Cis-9-Octadecenoyl Coenzyme A  (endoplasmic reticulum)
   Genes: ELOVL1
   Evidence: PMID 10970790 Closed in the default model.

49. RE3243R, EC 4.2.1.17
   3(S)-Hydroxy-Cis-9-Octadecenoyl Coenzyme A → H2O + Trans,Cis-2,9-Octadecadienoyl Coenzyme A  (endoplasmic reticulum)
   Genes: ELOVL1
   Evidence: PMID 10970790, 11567032, 2114179 Closed in the default model.

50. RE3244R
   H+ + NADPH + Trans,Cis-2,9-Octadecadienoyl Coenzyme A → NADP+ + oleoyl-CoA  (endoplasmic reticulum)
   Genes: ELOVL1
   Evidence: PMID 10970790 Closed in the default model.

51. RE3224R
   H+ + malonyl-CoA + oleoyl-CoA → CO2 + CoA + 3-oxo-11-cis-eicosenoyl-CoA  (endoplasmic reticulum)
   Genes: ELOVL5 or ELOVL1 or ELOVL6 or ELOVL2
   Evidence: PMID 10970790 Closed in the default model.

52. RE3227R
   H+ + NADPH + 3-oxo-11-cis-eicosenoyl-CoA → NADP+ + 3(S)-hydroxy-11-cis-eicosenoyl-CoA  (endoplasmic reticulum)
   Genes: ELOVL1
   Evidence: PMID 10970790 Closed in the default model.

53. RE3228R
   3(S)-hydroxy-11-cis-eicosenoyl-CoA → H2O + trans,cis-2,11-eicosadienoyl-CoA  (endoplasmic reticulum)
   Genes: ELOVL1
   Evidence: PMID 10970790 Closed in the default model.

54. RE3229R
   H+ + NADPH + trans,cis-2,11-eicosadienoyl-CoA → (11Z)-eicosenoyl-CoA + NADP+  (endoplasmic reticulum)
   Genes: ELOVL1
   Evidence: PMID 10970790 Closed in the default model.

55. RE3225R
   (11Z)-eicosenoyl-CoA + H+ + malonyl-CoA → CO2 + CoA + 3-oxo-13cis-docosenoyl-CoA  (endoplasmic reticulum)
   Genes: ELOVL5 or ELOVL1 or ELOVL6 or ELOVL2
   Evidence: PMID 10970790 Closed in the default model.

56. RE3230R
   H+ + NADPH + 3-oxo-13cis-docosenoyl-CoA → NADP+ + 3(S)-hydroxy-13-cis-docosenoyl-CoA  (endoplasmic reticulum)
   Genes: ELOVL1
   Evidence: PMID 10970790 Closed in the default model.

57. RE3231R
   3(S)-hydroxy-13-cis-docosenoyl-CoA → H2O + trans,cis-2,13-docosadienoyl-CoA  (endoplasmic reticulum)
   Genes: ELOVL1
   Evidence: PMID 10970790 Closed in the default model.

58. RE3232R
   H+ + NADPH + trans,cis-2,13-docosadienoyl-CoA → (13Z)-docosenoyl-CoA + NADP+  (endoplasmic reticulum)
   Genes: ELOVL1
   Evidence: PMID 10970790 Closed in the default model.

59. RE3226R
   (13Z)-docosenoyl-CoA + H+ + malonyl-CoA → CO2 + CoA + 3-oxo-cis-15-tetracosaenoyl-CoA  (endoplasmic reticulum)
   Genes: ELOVL5 or ELOVL1 or ELOVL6 or ELOVL2
   Evidence: PMID 10970790 Closed in the default model.

60. RE3234R, EC 1.1.1.35
   H+ + NADPH + 3-oxo-cis-15-tetracosaenoyl-CoA → NADP+ + 3(S)-hydroxy-cis-15-tetracosaenoyl-CoA  (endoplasmic reticulum)
   Genes: ELOVL1
   Evidence: PMID 10970790 Closed in the default model.

61. RE3235R, EC 1.1.1.35
   3(S)-hydroxy-cis-15-tetracosaenoyl-CoA → H2O + trans,cis-2,15-tetracosadienoyl-CoA  (endoplasmic reticulum)
   Genes: ELOVL1
   Evidence: PMID 10970790 Closed in the default model.

62. RE3236R
   H+ + NADPH + trans,cis-2,15-tetracosadienoyl-CoA → (15Z)-tetracosenoyl-CoA + NADP+  (endoplasmic reticulum)
   Genes: ELOVL1
   Evidence: PMID 10970790 Closed in the default model.

Genes: ACOT7, ACOT2, PPT1, BAAT, ACOT4, ACOT1, ACOT6, PPT2, EGFL8, FASN, MCAT, OLAH, SCD, FADS2, FADS1, ELOVL5, ELOVL4, ELOVL6, ELOVL2, OXSM, LOXL2, ELOVL1